Reactions with no subsystem in Ligilactobacillus acidipiscis (part 2 of 2)
Subsystem of Lactobacillus acidipiscis strain DSM 15353 (Tjmoutinho/Lactobacillus), a genome-scale metabolic model of Ligilactobacillus acidipiscis. It holds 261 reactions and 198 genes.

reaction | equation | compartment | EC | gene rule | PMID
4-methyl-hexanoyl-ACP:malonyl-[acyl-carrier-protein] C-acyltransferase (decarboxylating) | Malonyl-acyl-carrierprotein- + 4-methyl-hexanoyl-ACP -> CO2 + ACP + 6-methyl-3-oxo-octanoyl-ACP | cytosol | 2.3.1.0 | (89059_._3_._peg_._1635 or 89059_._3_._peg_._307) and 89059_._3_._peg_._1180 | -
6-methyl-3-oxo-octanoyl-ACP:NADP+ oxidoreductase | NADPH + H+ + 6-methyl-3-oxo-octanoyl-ACP -> NADP + 6-methyl-3-hydroxy-octanoyl-ACP | cytosol | 1.1.1.0 | - | -
6-methyl-3-hydroxy-octanoyl-ACP hydro-lyase | 6-methyl-3-hydroxy-octanoyl-ACP -> H2O + 6-methyl-trans-oct-2-enoyl-ACP | cytosol | 4.2.1.0 | - | -
6-methyl-trans-oct-2-enoyl-ACP:NAD+ oxidoreductase (A-specific) | NADH + H+ + 6-methyl-trans-oct-2-enoyl-ACP -> NAD + 6-methyl-octanoyl-ACP | cytosol | 1.3.1.0 | 89059_._3_._peg_._1186 | -
6-methyl-octanoyl-ACP:malonyl-[acyl-carrier-protein] C-acyltransferase (decarboxylating) | Malonyl-acyl-carrierprotein- + 6-methyl-octanoyl-ACP -> CO2 + ACP + 8-methyl-3-oxo-decanoyl-ACP | cytosol | 2.3.1.0 | (89059_._3_._peg_._1635 or 89059_._3_._peg_._307) and 89059_._3_._peg_._1180 | -
8-methyl-3-oxo-decanoyl-ACP:NADP+ oxidoreductase | NADPH + H+ + 8-methyl-3-oxo-decanoyl-ACP -> NADP + 8-methyl-3-hydroxy-decanoyl-ACP | cytosol | 1.1.1.0 | - | -
8-methyl-3-hydroxy-decanoyl-ACP hydro-lyase | 8-methyl-3-hydroxy-decanoyl-ACP -> H2O + 8-methyl-trans-dec-2-enoyl-ACP | cytosol | 4.2.1.0 | - | -
8-methyl-trans-dec-2-enoyl-ACP:NAD+ oxidoreductase (A-specific) | NADH + H+ + 8-methyl-trans-dec-2-enoyl-ACP -> NAD + 8-methyl-decanoyl-ACP | cytosol | 1.3.1.0 | 89059_._3_._peg_._1186 | -
8-methyl-decanoyl-ACP:malonyl-[acyl-carrier-protein] C-acyltransferase (decarboxylating) | Malonyl-acyl-carrierprotein- + 8-methyl-decanoyl-ACP -> CO2 + ACP + 10-methyl-3-oxo-dodecanoyl-ACP | cytosol | 2.3.1.0 | (89059_._3_._peg_._1635 or 89059_._3_._peg_._307) and 89059_._3_._peg_._1180 | -
10-methyl-3-oxo-dodecanoyl-ACP:NADP+ oxidoreductase | NADPH + H+ + 10-methyl-3-oxo-dodecanoyl-ACP -> NADP + 10-methyl-3-hydroxy-dodecanoyl-ACP | cytosol | 1.1.1.0 | - | -
10-methyl-3-hydroxy-dodecanoyl-ACP hydro-lyase | 10-methyl-3-hydroxy-dodecanoyl-ACP -> H2O + 10-methyl-trans-dodec-2-enoyl-ACP | cytosol | 4.2.1.0 | - | -
10-methyl-trans-dodec-2-enoyl-ACP:NAD+ oxidoreductase (A-specific) | NADH + H+ + 10-methyl-trans-dodec-2-enoyl-ACP -> NAD + 10-methyl-dodecanoyl-ACP | cytosol | 1.3.1.0 | 89059_._3_._peg_._1186 | -
10-methyl-dodecanoyl-ACP:malonyl-[acyl-carrier-protein] C-acyltransferase (decarboxylating) | Malonyl-acyl-carrierprotein- + 10-methyl-dodecanoyl-ACP -> CO2 + ACP + 12-methyl-3-oxo-tetra-decanoyl-ACP | cytosol | 2.3.1.0 | (89059_._3_._peg_._1635 or 89059_._3_._peg_._307) and 89059_._3_._peg_._1180 | -
12-methyl-3-oxo-tetra-decanoyl-ACP:NADP+ oxidoreductase | NADPH + H+ + 12-methyl-3-oxo-tetra-decanoyl-ACP -> NADP + 12-methyl-3-hydroxy-tetra-decanoyl-ACP | cytosol | 1.1.1.0 | - | -
12-methyl-3-hydroxy-tetra-decanoyl-ACP hydro-lyase | 12-methyl-3-hydroxy-tetra-decanoyl-ACP -> H2O + 12-methyl-trans-tetra-dec-2-enoyl-ACP | cytosol | 4.2.1.0 | - | -
12-methyl-trans-tetra-dec-2-enoyl-ACP:NAD+ oxidoreductase (A-specific) | NADH + H+ + 12-methyl-trans-tetra-dec-2-enoyl-ACP -> NAD + 12-methyl-tetra-decanoyl-ACP | cytosol | 1.3.1.0 | 89059_._3_._peg_._1186 | -
12-methyl-tetra-decanoyl-ACP:malonyl-[acyl-carrier-protein] C-acyltransferase (decarboxylating) | Malonyl-acyl-carrierprotein- + 12-methyl-tetra-decanoyl-ACP -> CO2 + ACP + 14-methyl-3-oxo-hexa-decanoyl-ACP | cytosol | 2.3.1.0 | (89059_._3_._peg_._1635 or 89059_._3_._peg_._307) and 89059_._3_._peg_._1180 | -
14-methyl-3-oxo-hexa-decanoyl-ACP:NADP+ oxidoreductase | NADPH + H+ + 14-methyl-3-oxo-hexa-decanoyl-ACP -> NADP + 14-methyl-3-hydroxy-hexa-decanoyl-ACP | cytosol | 1.1.1.0 | - | -
14-methyl-3-hydroxy-hexa-decanoyl-ACP hydro-lyase | 14-methyl-3-hydroxy-hexa-decanoyl-ACP -> H2O + 14-methyl-trans-hexa-dec-2-enoyl-ACP | cytosol | 4.2.1.0 | - | -
14-methyl-trans-hexa-dec-2-enoyl-ACP:NAD+ oxidoreductase (A-specific) | NADH + H+ + 14-methyl-trans-hexa-dec-2-enoyl-ACP -> NAD + 14-methyl-hexa-decanoyl-ACP | cytosol | 1.3.1.0 | 89059_._3_._peg_._1186 | -
DNA replication | -> DNA replication | cytosol | - | (89059_._3_._peg_._2230 or 89059_._3_._peg_._228) and 89059_._3_._peg_._1119 and 89059_._3_._peg_._1394 and 89059_._3_._peg_._1400 and 89059_._3_._peg_._1464 and 89059_._3_._peg_._211 and 89059_._3_._peg_._2178 and 89059_._3_._peg_._219 and 89059_._3_._peg_._220 and 89059_._3_._peg_._2222 and 89059_._3_._peg_._410 and 89059_._3_._peg_._411 and 89059_._3_._peg_._414 and 89059_._3_._peg_._415 and 89059_._3_._peg_._417 and 89059_._3_._peg_._735 and 89059_._3_._peg_._741 and 89059_._3_._peg_._742 and 89059_._3_._peg_._791 | -
O-Succinylbenzoyl-CoA 1,4-dihydroxy-2-naphthoate-lyase | Succinylbenzoyl-CoA -> CoA + 1-4-Dihydroxy-2-naphthoate | cytosol | 4.1.3.36 | 89059_._3_._peg_._1025 | -
ATP:D-ribose-5-phosphate 1-phosphotransferase | ATP + H+ + ribose-5-phosphate <-> ADP + Ribose 1,5-bisphosphate | cytosol | 2.7.1.18 | 89059_._3_._peg_._1170 | -
isohexadecanoyl-phosphatidate cytidylyltransferase | CTP + 1,2-diisohexadecanoyl-sn-glycerol 3-phosphate <-> PPi + H+ + CDP-1,2-diisohexadecanoylglycerol | cytosol | 2.7.7.41 | 89059_._3_._peg_._991 | -
rxn03463 | CMP-N-acetylneuraminate + GT1a <-> CMP + H+ + GQ1 | cytosol | 2.4.99.8 | 89059_._3_._peg_._75 | -
Lactose galactohydrolase | H2O + LACT <-> D-Glucose + Galactose | cytosol | 3.2.1.108, 3.2.1.23 | 89059_._3_._peg_._1447 or 89059_._3_._peg_._1447 | -
Maltodextrin glucosidase (maltopentaose) | H2O + Maltopentaose <-> D-Glucose + Maltotetraose | cytosol | - | 89059_._3_._peg_._1615 or 89059_._3_._peg_._171 or 89059_._3_._peg_._200 or 89059_._3_._peg_._475 | -
Maltodextrin glucosidase (maltohexaose) | H2O + Maltohexaose <-> D-Glucose + Maltopentaose | cytosol | - | 89059_._3_._peg_._1615 or 89059_._3_._peg_._171 or 89059_._3_._peg_._200 or 89059_._3_._peg_._475 | -
Maltodextrin glucosidase (maltotetraose) | H2O + Maltotetraose <-> D-Glucose + Amylotriose | cytosol | - | 89059_._3_._peg_._1615 or 89059_._3_._peg_._171 or 89059_._3_._peg_._200 or 89059_._3_._peg_._475 | -
D-glucose aldose-ketose-isomerase | D-Glucose <-> D-Fructose | cytosol | 5.3.1.5 | 89059_._3_._peg_._536 | -
ATP:D-fructose 6-phosphotransferase | ATP + D-Fructose <-> ADP + H+ + D-fructose-6-phosphate | cytosol | 2.7.1.1, 2.7.1.4 | 89059_._3_._peg_._199 | -
ITP:D-fructose-6-phosphate 1-phosphotransferase | ITP + D-fructose-6-phosphate <-> H+ + IDP + D-fructose-1,6-bisphosphate | cytosol | 2.7.1.11 | 89059_._3_._peg_._1540 or 89059_._3_._peg_._2072 or 89059_._3_._peg_._609 | -
UTP:D-fructose-6-phosphate 1-phosphotransferase | UTP + D-fructose-6-phosphate <-> UDP + H+ + D-fructose-1,6-bisphosphate | cytosol | 2.7.1.11 | 89059_._3_._peg_._1540 or 89059_._3_._peg_._2072 or 89059_._3_._peg_._609 | -
ADP:D-fructose-6-phosphate 1-phosphotransferase | ADP + D-fructose-6-phosphate <-> AMP + 2 H+ + D-fructose-1,6-bisphosphate | cytosol | 2.7.1.146 | 89059_._3_._peg_._1653 | -
CTP:D-fructose-6-phosphate 1-phosphotransferase | CTP + D-fructose-6-phosphate <-> H+ + CDP + D-fructose-1,6-bisphosphate | cytosol | 2.7.1.11 | 89059_._3_._peg_._1540 or 89059_._3_._peg_._2072 or 89059_._3_._peg_._609 | -
D-mannose-6-phosphate aldose-ketose-isomerase | D-mannose-6-phosphate <-> D-fructose-6-phosphate | cytosol | 5.3.1.8 | 89059_._3_._peg_._929 | -
D-glucose-6-phosphate aldose-ketose-isomerase | D-glucose-6-phosphate <-> D-fructose-6-phosphate | cytosol | 5.3.1.9 | 89059_._3_._peg_._536 | -
Maltodextrin glucosidase (maltoheptaose) | H2O + Maltoheptaose <-> D-Glucose + Maltohexaose | cytosol | - | 89059_._3_._peg_._1615 or 89059_._3_._peg_._171 or 89059_._3_._peg_._200 or 89059_._3_._peg_._475 | -
Gal-beta1->3GalNAc-beta1->4Gal-beta1->4Glc-beta1->1'Cer galactohydrolase | H2O + GA1 <-> Galactose + GA2 | cytosol | 3.2.1.23 | 89059_._3_._peg_._1447 | -
ATP:nucleoside-phosphate phosphotransferase | ATP + Nucleoside phosphate <-> ADP + NDP | cytosol | 2.7.4.4 | 89059_._3_._peg_._910 | -
L-Serine hydro-lyase (adding homocysteine) | L-Serine + Homocysteine <-> H2O + Cystathionine | cytosol | 4.2.1.22 | 89059_._3_._peg_._1926 or 89059_._3_._peg_._1926 | -
CDP-diacylglycerol synthetase (n-C14:1) | CTP + 1,2-ditetradec-7-enoyl-sn-glycerol 3-phosphate <-> PPi + H+ + CDP-1,2-ditetradec-7-enoylglycerol | cytosol | 2.7.7.41 | 89059_._3_._peg_._991 | -
NADH dehydrogenase (menaquinone-8 & 0 protons) | NADH + H+ + Menaquinone 8 -> NAD + Menaquinol 8 | cytosol | 1.6.5.3 | 89059_._3_._peg_._1346 | -
quinone reductase | NADH + H+ + 2-Demethylmenaquinone 8 -> NAD + 2-Demethylmenaquinol 8 | cytosol | 1.6.5.2, 1.6.5.3 | 89059_._3_._peg_._1346 | -
Spermidine acetyltransferase (N8) | Acetyl-CoA + Spermidine -> CoA + H+ + N8-Acetylspermidine | cytosol | 2.3.1.57 | 89059_._3_._peg_._2347 | -
rxn03185 | CMP-N-acetylneuraminate + GD1a <-> CMP + H+ + GT1b | cytosol | 2.4.99.8 | 89059_._3_._peg_._75 | -
rxn02687 | NAD + (R)-Mandelate <-> NADH + H+ + Benzoylformate | cytosol | 1.1.1.379, 1.2.1.- | 89059_._3_._peg_._2182 | -
ATP:sedoheptulose 1-phosphotransferase | ATP + Volemulose <-> ADP + Sedoheptulose 1-phosphate | cytosol | 2.7.1.3 | 89059_._3_._peg_._1582 | -
reduced-riboflavin:NAD+ oxidoreductase | NADH + 2 H+ + Riboflavin <-> NAD + Reduced riboflavin | cytosol | 1.5.1.30, 1.5.1.41 | 89059_._3_._peg_._1022 or 89059_._3_._peg_._72 | -
2-Acetolactate carboxy-lyase | H+ + ALCTT -> CO2 + ACTN | cytosol | 4.1.1.5 | 89059_._3_._peg_._2247 | -
NAD kinase (dTTP) | NAD + TTP <-> NADP + H+ + dTDP | cytosol | 2.7.1.23 | 89059_._3_._peg_._1723 | -
methionyl aminopeptidase | H2O + gly-pro-L -> Glycine + L-Proline | cytosol | - | (89059_._3_._peg_._107 or 89059_._3_._peg_._2046) or 89059_._3_._peg_._68 | -
isotetradecanoyl-phosphatidate cytidylyltransferase | CTP + 1,2-diisotetradecanoyl-sn-glycerol 3-phosphate <-> PPi + H+ + CDP-1,2-diisotetradecanoylglycerol | cytosol | 2.7.7.41 | 89059_._3_._peg_._991 | -
lactate oxidation | L-Lactate + Ubiquinone-8 -> Pyruvate + Ubiquinol-8 | cytosol | 1.1.2.3 | 89059_._3_._peg_._2109 or 89059_._3_._peg_._341 | -
2-Acetolactate pyruvate-lyase (carboxylating) | TPP + ALCTT <-> Pyruvate + 2-Hydroxyethyl-ThPP | cytosol | 2.2.1.6 | 89059_._3_._peg_._2248 | -
Biuret amidohydrolase | H2O + H+ + Biuret <-> CO2 + NH3 + Urea | cytosol | 3.5.1.84 | 89059_._3_._peg_._1002 | -
14-methyl-trans-pentadec-2-enoyl-ACP:NAD+ oxidoreductase (A-specific) | NADH + H+ + 14-methyl-trans-pentadec-2-enoyl-ACP -> NAD + 14-methyl-pentadecanoyl-ACP | cytosol | 1.3.1.0 | 89059_._3_._peg_._1186 | -
N-Methyl-2-oxoglutaramate methylamidohydrolase | H2O + N-Methyl-2-oxoglutaramate <-> 2-Oxoglutarate + Methanamine | cytosol | 3.5.1.36 | 89059_._3_._peg_._1895 | -
2-oxoglutarate:[dihydrolipoyllysine-residue succinyltransferase]-lipoyllysine 2-oxidoreductase (decarboxylating, acceptor-succinylating) | 2-Oxoglutarate + H+ + Lipoamide <-> CO2 + S-Succinyldihydrolipoamide | cytosol | 1.2.4.2 | 89059_._3_._peg_._1905 | -
N-Methylhexanamide amidohydrolase | H2O + N-Methylhexanamide <-> Methanamine + Hexanoate | cytosol | 3.5.1.39 | 89059_._3_._peg_._321 | -
Undecaprenyl-diphospho-N-acetylmuramoyl-(N-acetylglucosamine)- | ATP + NH3 + Undecaprenyl-diphospho-N-acetylmuramoyl-(N-acetylglucosamine)-L-alanyl-D-glutamyl-L-lysyl-D-alanyl-D-alanine -> ADP + Phosphate + H+ + Undecaprenyl-diphospho-N-acetylmuramoyl-(N-acetylglucosamine)-L-alanyl-D-glutaminyl-L-lysyl-D-alanyl-D-alanine | cytosol | 6.3.1.2 | 89059_._3_._peg_._908 | -
10-methyl-trans-undec-2-enoyl-ACP:NAD+ oxidoreductase (A-specific) | NADH + H+ + 10-methyl-trans-undec-2-enoyl-ACP -> NAD + 10-methyl-undecanoyl-ACP | cytosol | 1.3.1.0 | 89059_._3_._peg_._1186 | -
10-methyl-undecanoyl-ACP:malonyl-[acyl-carrier-protein] C-acyltransferase (decarboxylating) | Malonyl-acyl-carrierprotein- + 10-methyl-undecanoyl-ACP -> CO2 + ACP + 12-methyl-3-oxo-tridecanoyl-ACP | cytosol | 2.3.1.0 | (89059_._3_._peg_._1635 or 89059_._3_._peg_._307) and 89059_._3_._peg_._1180 | -
6-methyl-trans-hept-2-enoyl-ACP:NAD+ oxidoreductase (A-specific) | NADH + H+ + 6-methyl-trans-hept-2-enoyl-ACP -> NAD + 6-methyl-heptanoyl-ACP | cytosol | 1.3.1.0 | 89059_._3_._peg_._1186 | -
6-methyl-heptanoyl-ACP:malonyl-[acyl-carrier-protein] C-acyltransferase (decarboxylating) | Malonyl-acyl-carrierprotein- + 6-methyl-heptanoyl-ACP -> CO2 + ACP + 8-methyl-3-oxo-nonanoyl-ACP | cytosol | 2.3.1.0 | (89059_._3_._peg_._1635 or 89059_._3_._peg_._307) and 89059_._3_._peg_._1180 | -
guanylate kinase (GMP:dATP) | H+ + dATP + GMP <-> GDP + dADP | cytosol | - | 89059_._3_._peg_._910 | -
rxn03282 | NAD + 5beta-Cholestane-3alpha,7alpha,26-triol <-> NADH + H+ + 3alpha,7alpha-Dihydroxy-5beta-cholestan-26-al | cytosol | 1.1.1.1 | 89059_._3_._peg_._1606 or 89059_._3_._peg_._2402 | -
Isomaltose 6-alpha-D-glucanohydrolase | H2O + Brachiose -> 2 D-Glucose | cytosol | 3.2.1.10 | 89059_._3_._peg_._1615 or 89059_._3_._peg_._171 or 89059_._3_._peg_._200 or 89059_._3_._peg_._475 | -
RNA transcription | -> RNA transcription | cytosol | - | 89059_._3_._peg_._1095 and 89059_._3_._peg_._1097 and 89059_._3_._peg_._1290 and 89059_._3_._peg_._2131 and 89059_._3_._peg_._2132 and 89059_._3_._peg_._2223 and 89059_._3_._peg_._2318 and 89059_._3_._peg_._407 and 89059_._3_._peg_._986 | -
CDP-diacylglycerol synthetase (n-C12:0) | CTP + 1,2-didodecanoyl-sn-glycerol 3-phosphate <-> PPi + H+ + CDP-1,2-didodecanoylglycerol | cytosol | 2.7.7.41 | 89059_._3_._peg_._991 | -
alpha-D-Hexose 1-phosphate 1,6-phosphomutase | alpha-D-Hexose 1-phosphate <-> alpha-D-Hexose 6-phosphate | cytosol | 5.4.2.2 | 89059_._3_._peg_._477 | -
formaldehyde:NAD+ oxidoreductase (mycothiol-formylating) | NAD + Formaldehyde + Mycothiol <-> NADH + H+ + S-Formylmycothiol | cytosol | 1.2.1.-, 1.2.1.66 | 89059_._3_._peg_._2182 | -
aminopeptidase | H2O + Ala-Leu -> L-Alanine + L-Leucine | cytosol | 3.4.13.18 | (89059_._3_._peg_._107 or 89059_._3_._peg_._2046) or 89059_._3_._peg_._68 | -
isotetradecanoyl-lipoteichoic acid synthesis (n=24), linked, unsubstituted | 24 CDPglycerol + Diglucosyl-1,2 diisotetradecanoylglycerol <-> 24 CMP + 24 H+ + Isotetradecanoyllipoteichoic acid (n=24), linked, unsubstituted | cytosol | 2.7.8.12 | 89059_._3_._peg_._1804 | -
Secondary_alcohol:NAD+ oxidoreductase | NAD + Secondary alcohol <-> NADH + H+ + Ketone | cytosol | 1.1.1.1 | 89059_._3_._peg_._1606 or 89059_._3_._peg_._2402 | -
Protein biosynthesis | -> Protein biosynthesis | cytosol | - | (89059_._3_._peg_._1302 or 89059_._3_._peg_._1925) and (89059_._3_._peg_._1526 or 89059_._3_._peg_._899) and 89059_._3_._peg_._1123 and 89059_._3_._peg_._1124 and 89059_._3_._peg_._1125 and 89059_._3_._peg_._1193 and 89059_._3_._peg_._1283 and 89059_._3_._peg_._1284 and 89059_._3_._peg_._1289 and 89059_._3_._peg_._1291 and 89059_._3_._peg_._1292 and 89059_._3_._peg_._1296 and 89059_._3_._peg_._1297 and 89059_._3_._peg_._1298 and 89059_._3_._peg_._1299 and 89059_._3_._peg_._1300 and 89059_._3_._peg_._1301 and 89059_._3_._peg_._1303 and 89059_._3_._peg_._1304 and 89059_._3_._peg_._1305 and 89059_._3_._peg_._1306 and 89059_._3_._peg_._1307 and 89059_._3_._peg_._1308 and 89059_._3_._peg_._1309 and 89059_._3_._peg_._1310 and 89059_._3_._peg_._1311 and 89059_._3_._peg_._1312 and 89059_._3_._peg_._1313 and 89059_._3_._peg_._1314 and 89059_._3_._peg_._1315 and 89059_._3_._peg_._1316 and 89059_._3_._peg_._1432 and 89059_._3_._peg_._1438 and 89059_._3_._peg_._1461 and 89059_._3_._peg_._1465 and 89059_._3_._peg_._1472 and 89059_._3_._peg_._1521 and 89059_._3_._peg_._1522 and 89059_._3_._peg_._1530 and 89059_._3_._peg_._1531 and 89059_._3_._peg_._1773 and 89059_._3_._peg_._1914 and 89059_._3_._peg_._1985 and 89059_._3_._peg_._2019 and 89059_._3_._peg_._2179 and 89059_._3_._peg_._2180 and 89059_._3_._peg_._2214 and 89059_._3_._peg_._2218 and 89059_._3_._peg_._2245 and 89059_._3_._peg_._2260 and 89059_._3_._peg_._2261 and 89059_._3_._peg_._2262 and 89059_._3_._peg_._2274 and 89059_._3_._peg_._2301 and 89059_._3_._peg_._2302 and 89059_._3_._peg_._2307 and 89059_._3_._peg_._2314 and 89059_._3_._peg_._2315 and 89059_._3_._peg_._2384 and 89059_._3_._peg_._2388 and 89059_._3_._peg_._378 and 89059_._3_._peg_._408 and 89059_._3_._peg_._416 and 89059_._3_._peg_._418 and 89059_._3_._peg_._491 and 89059_._3_._peg_._492 and 89059_._3_._peg_._65 and 89059_._3_._peg_._67 and 89059_._3_._peg_._683 and 89059_._3_._peg_._792 and 89059_._3_._peg_._794 and 89059_._3_._peg_._795 and 89059_._3_._peg_._805 and 89059_._3_._peg_._86 | -
CDP-diacylglycerol synthetase (n-C16:1) | CTP + 1,2-dihexadec-9-enoyl-sn-glycerol 3-phosphate <-> PPi + H+ + CDP-1,2-dihexadec-9-enoylglycerol | cytosol | 2.7.7.41 | 89059_._3_._peg_._991 | -
anteisopentadecanoyl-phosphatidate cytidylyltransferase | CTP + 1,2-dianteisopentadecanoyl-sn-glycerol 3-phosphate <-> PPi + H+ + CDP-1,2-dianteisopentadecanoylglycerol | cytosol | 2.7.7.41 | 89059_._3_._peg_._991 | -
Maltodextrin glucosidase (dextrin) | 5 H2O + Dextrin -> 6 D-Glucose | cytosol | - | 89059_._3_._peg_._1615 or 89059_._3_._peg_._171 or 89059_._3_._peg_._200 or 89059_._3_._peg_._475 | -
UDPglucosamine 4-epimerase | UDP-glucosamine <-> UDP-galactosamine | cytosol | 5.1.3.16 | 89059_._3_._peg_._1251 or 89059_._3_._peg_._232 or 89059_._3_._peg_._924 | -
Arbutin 6-phosphate glucohydrolase | H2O + Arbutin-6P <-> D-glucose-6-phosphate + Quinol | cytosol | 3.2.1.86 | 89059_._3_._peg_._1588 or 89059_._3_._peg_._1666 or 89059_._3_._peg_._188 or 89059_._3_._peg_._2321 | -
6-phospho-beta-glucosidase | H2O + Salicin-6P -> D-glucose-6-phosphate + Saligenin | cytosol | - | 89059_._3_._peg_._1588 or 89059_._3_._peg_._1666 or 89059_._3_._peg_._188 or 89059_._3_._peg_._2321 | -
ATP:erythritol 4-phosphotransferase | ATP + Phycite <-> ADP + D-Erythritol 4-phosphate | cytosol | 2.7.1.27 | 89059_._3_._peg_._155 or 89059_._3_._peg_._565 | -
3-Oxooctodecanoyl-ACP:malonyl-[acyl-carrier-protein] C-acyltransferase (decarboxylating) | hexadecanoyl-acp + Malonyl-acyl-carrierprotein- -> CO2 + ACP + 3-Oxooctodecanoyl-ACP | cytosol | 2.3.1.0 | (89059_._3_._peg_._1635 or 89059_._3_._peg_._307) and 89059_._3_._peg_._1180 | -
rxn04132 | H2O + 5-Hydroxyisourate -> CO2 + H+ + (R)-Allantoin | cytosol | - | - | -
L-Lactate dehydrogenase (menaquinone) | L-Lactate + Menaquinone 8 -> Pyruvate + Menaquinol 8 | cytosol | 1.1.2.3 | 89059_._3_._peg_._2109 or 89059_._3_._peg_._341 | -
anteisopentadecanoyl-lipoteichoic acid synthesis (n=24), linked, unsubstituted | 24 CDPglycerol + Diglucosyl-1,2 dianteisopentadecanoylglycerol <-> 24 CMP + 24 H+ + Anteisopentadecanoyllipoteichoic acid (n=24), linked, unsubstituted | cytosol | 2.7.8.12 | 89059_._3_._peg_._1804 | -
ATP:protein-L-histidine N(pi)-phosphotransferase | ATP + Protein histidine <-> ADP + H+ + Protein N-pros-phosphohistidine | cytosol | 2.7.13.1 | 89059_._3_._peg_._405 or 89059_._3_._peg_._611 | -
L-Serine hydro-lyase (adding homocysteine) | L-Serine + Selenohomocysteine <-> H2O + Selenocystathionine | cytosol | 4.2.1.22 | 89059_._3_._peg_._1926 | -
CDP-diacylglycerol synthetase (n-C18:1) | CTP + 1,2-dioctadec-11-enoyl-sn-glycerol 3-phosphate <-> PPi + H+ + CDP-1,2-dioctadec-11-enoylglycerol | cytosol | 2.7.7.41 | 89059_._3_._peg_._991 | -
rxn06750 | CMP-N-acetylneuraminate + GM2 <-> CMP + H+ + GD2 | cytosol | 2.4.99.8 | 89059_._3_._peg_._75 | -
CDP-diacylglycerol synthetase (n-C16:0) | CTP + 1,2-dihexadecanoyl-sn-glycerol 3-phosphate <-> PPi + H+ + CDP-1,2-dihexadecanoylglycerol | cytosol | 2.7.7.41 | 89059_._3_._peg_._991 | -
4-methyl-trans-pent-2-enoyl-ACP:NAD+ oxidoreductase (A-specific) | NADH + H+ + 4-methyl-trans-pent-2-enoyl-ACP -> NAD + 4-methyl-pentanoyl-ACP | cytosol | 1.3.1.0 | 89059_._3_._peg_._1186 | -
4-methyl-pentanoyl-ACP:malonyl-[acyl-carrier-protein] C-acyltransferase (decarboxylating) | Malonyl-acyl-carrierprotein- + 4-methyl-pentanoyl-ACP -> CO2 + ACP + 6-methyl-3-oxo-heptanoyl-ACP | cytosol | 2.3.1.0 | (89059_._3_._peg_._1635 or 89059_._3_._peg_._307) and 89059_._3_._peg_._1180 | -
12-methyl-trans-tridec-2-enoyl-ACP:NAD+ oxidoreductase (A-specific) | NADH + H+ + 12-methyl-trans-tridec-2-enoyl-ACP -> NAD + 12-methyl-tridecanoyl-ACP | cytosol | 1.3.1.0 | 89059_._3_._peg_._1186 | -
12-methyl-tridecanoyl-ACP:malonyl-[acyl-carrier-protein] C-acyltransferase (decarboxylating) | Malonyl-acyl-carrierprotein- + 12-methyl-tridecanoyl-ACP -> CO2 + ACP + 14-methyl-3-oxo-pentadecanoyl-ACP | cytosol | 2.3.1.0 | (89059_._3_._peg_._1635 or 89059_._3_._peg_._307) and 89059_._3_._peg_._1180 | -
[Protein]-L-serine epimerase | Protein serine <-> [Protein]-D-serine | cytosol | 5.1.1.16 | 89059_._3_._peg_._755 | -
ADP:D-ribose-5-phosphate adenylyltransferase | ADP + ribose-5-phosphate <-> Phosphate + ADPribose | cytosol | 2.7.7.35 | 89059_._3_._peg_._1798 or 89059_._3_._peg_._1805 | -
isopentadecanoyl-lipoteichoic acid synthesis (n=24), linked, unsubstituted | 24 CDPglycerol + Diglucosyl-1,2 diisopentadecanoylglycerol <-> 24 CMP + 24 H+ + Isopentadecanoyllipoteichoic acid (n=24), linked, unsubstituted | cytosol | 2.7.8.12 | 89059_._3_._peg_._1804 | -
CMP-N-acetylneuraminate:alpha-N-acetylneuraminyl-2,3-beta-D-galactoside alpha-2,8-N-acetylneuraminyltransferase | CMP-N-acetylneuraminate + alpha-N-Acetylneuraminyl-2,3-beta-D-galactosyl-R <-> CMP + H+ + alpha-N-Acetylneuraminyl-2,8-alpha-N-acetylneuraminyl-2,3-beta-D- galactosyl-R | cytosol | 2.4.99.8 | 89059_._3_._peg_._75 | -
Lysolecithin 2,3-acylmutase | 3-Lysolecithin <-> 2-Lysolecithin | cytosol | 5.4.1.1 | 89059_._3_._peg_._2193 or 89059_._3_._peg_._2393 | -
isopentadecanoyl-phosphatidate cytidylyltransferase | CTP + 1,2-diisopentadecanoyl-sn-glycerol 3-phosphate <-> PPi + H+ + CDP-1,2-diisopentadecanoylglycerol | cytosol | 2.7.7.41 | 89059_._3_._peg_._991 | -
Dihydrolipoamide:NAD+ oxidoreductase | NAD + Dihydrolipoamide <-> NADH + H+ + Lipoamide | cytosol | 1.8.1.4 | 89059_._3_._peg_._2157 | -
glucosyltransferase III (LPS core synthesis) | UDP-glucose + glucosyl-galactosyl-glucosyl-inner core oligosaccharide lipid A <-> UDP + glucosyl-glucosyl-galactosyl-glucosyl-inner core oligosaccharide lipid A | cytosol | - | 89059_._3_._peg_._432 | -
6-phospho-beta-D-glucosyl-(1->4)-D-glucose 6-phosphoglucohydrolase | H2O + cellobiose 6-phoshate -> D-Glucose + D-glucose-6-phosphate | cytosol | 3.2.1.86 | (89059_._3_._peg_._1588 or 89059_._3_._peg_._1666 or 89059_._3_._peg_._188 or 89059_._3_._peg_._2321) or (89059_._3_._peg_._1588 or 89059_._3_._peg_._1666 or 89059_._3_._peg_._188 or 89059_._3_._peg_._2321) | -
8-methyl-trans-non-2-enoyl-ACP:NAD+ oxidoreductase (A-specific) | NADH + H+ + 8-methyl-trans-non-2-enoyl-ACP -> NAD + 8-methyl-nonanoyl-ACP | cytosol | 1.3.1.0 | 89059_._3_._peg_._1186 | -
8-methyl-nonanoyl-ACP:malonyl-[acyl-carrier-protein] C-acyltransferase (decarboxylating) | Malonyl-acyl-carrierprotein- + 8-methyl-nonanoyl-ACP -> CO2 + ACP + 10-methyl-3-oxo-undecanoyl-ACP | cytosol | 2.3.1.0 | (89059_._3_._peg_._1635 or 89059_._3_._peg_._307) and 89059_._3_._peg_._1180 | -
myristoyl-lipoteichoic acid synthesis (n=24), linked, unsubstituted | 24 CDPglycerol + Diglucosyl-1,2 dimyristoylglycerol <-> 24 CMP + 24 H+ + Myristoyllipoteichoic acid (n=24), linked, unsubstituted | cytosol | 2.7.8.12 | 89059_._3_._peg_._1804 | -
Undecaprenyl-diphospho-N-acetylmuramoyl-(N-acetylglucosamine)- | ATP + NH3 + Undecaprenyl-diphospho-N-acetylmuramoyl--N-acetylglucosamine-L-ala-D-glu-meso-2-6-diaminopimeloyl-D-ala-D-ala -> ADP + Phosphate + H+ + Undecaprenyl-diphospho-N-acetylmuramoyl-(N-acetylglucosamine)-L-alanyl-D-glutaminyl-meso-2,6-diaminopimeloyl-D-alanyl-D-alanine | cytosol | 6.3.1.2 | 89059_._3_._peg_._908 | -
CDP-glycerol:poly(glycerophosphate) glycerophosphotransferase | 45 CDPglycerol + N-Acetyl-beta-D-mannosaminyl-1,4-N-acetyl-D- glucosaminyldiphosphoundecaprenol <-> 45 CMP + 45 H+ + Prenol-45n teichoic acid | cytosol | 2.7.8.12 | 89059_._3_._peg_._1804 and 89059_._3_._peg_._1942 | -
D-alanine-poly(phosphoribitol) ligase | 45 ATP + 45 D-Alanine + Prenol-45n teichoic acid -> 45 PPi + 45 AMP + 90 H+ + Prenol-45n teichoic acid-alanine substituted | cytosol | 6.1.1.13 | - | -
Poly(glycerol-phosphate) alpha-glucosyltransferase | 45 UDP-glucose + Prenol-45n teichoic acid -> 45 UDP + Prenol-45n teichoic acid-glucose substituted | cytosol | 2.4.1.52 | - | -
adenylate kinase (Inorganic triphosphate) | AMP + Triphosphate <-> ADP + PPi | cytosol | - | 89059_._3_._peg_._1294 | -
rxn04133 | H2O + 5-Hydroxyisourate -> CO2 + H+ + Allantoin | cytosol | - | - | -
palmitoyl-lipoteichoic acid synthesis (n=24), linked, unsubstituted | 24 CDPglycerol + Diglucosyl-1,2 dipalmitoylglycerol <-> 24 CMP + 24 H+ + Palmitoyllipoteichoic acid (n=24), linked, unsubstituted | cytosol | 2.7.8.12 | 89059_._3_._peg_._1804 | -
hydrogen peroxide reductase (thioredoxin) | H2O2 + trdrd -> 2 H2O + trdox | cytosol | 1.11.1.- | Thioredoxin or Thioredoxin or Thioredoxin | -
trans-Octodec-2-enoyl-ACP:NAD+ oxidoreductase (A-specific) | NADH + H+ + trans-Octodec-2-enoyl-ACP -> NAD + Octodecanoyl-ACP | cytosol | 1.3.1.0 | 89059_._3_._peg_._1186 | -
rxn06759 | CMP-N-acetylneuraminate + GM1 <-> CMP + H+ + GD1b | cytosol | 2.4.99.8 | 89059_._3_._peg_._75 | -
CDP-diacylglycerol synthetase (n-C14:0) | CTP + 1,2-ditetradecanoyl-sn-glycerol 3-phosphate <-> PPi + H+ + CDP-1,2-ditetradecanoylglycerol | cytosol | 2.7.7.41 | 89059_._3_._peg_._991 | -
2-octaprenyl-6-methoxyphenol hydroxylase | O2 + 2-Octaprenyl-6-methoxyphenol -> H2O + 2-Octaprenyl-6-methoxy-1,4-benzoquinone | cytosol | - | - | -
Adenosine 3',5'-bisphosphate 3'-phosphohydrolase | H2O + Adenosine 3-5-bisphosphate -> Phosphate + AMP | cytosol | 3.1.3.7 | - | -
Lysophospholipase L2 (2-acylglycerophosphoethanolamine, n-C18:0) | H+ + Glycerophosphoethanolamine + ocdca -> H2O + 2-Acyl-sn-glycero-3-phosphoethanolamine (n-C18:0) | cytosol | 3.1.1.5 | - | -
Phospholipase A1 (phosphatidylethanolamine, n-C18:0) (periplasm) | H+ + ocdca + 2-Acyl-sn-glycero-3-phosphoethanolamine (n-C18:0) -> H2O + phosphatidylethanolamine dioctadecanoyl | cytosol | 3.1.1.32 | - | -
trans-hexaprenyltranstransferase | Isopentenyldiphosphate + all-trans-Hexaprenyl diphosphate -> PPi + H+ + all-trans-Heptaprenyl diphosphate | cytosol | 2.5.1.-, 2.5.1.30 | - | -
rxn12008 | Isopentenyldiphosphate + all-trans-Heptaprenyl diphosphate -> PPi + H+ + Farnesylfarnesylgeraniol | cytosol | 2.5.1.- | - | -
TECA4S | H2O + 30 UDP-glucose + 30 UDP-N-acetyl-D-galactosamine -> 30 UDP + 30 H+ + 30 UMP + tcam | cytosol | - | - | -
2-octaprenylphenol hydroxylase | O2 + 2 2-Octaprenylphenol -> 2 2-Octaprenyl-6-hydroxyphenol | cytosol | - | - | -
(S)-2-methylbutanoyl-CoA:oxygen 2,3-oxidoreductase | 2 H2O + 2 Tiglyl-CoA -> O2 + 2 2-Methylbutyryl-CoA | cytosol | 1.3.99.2 | - | -
Lysophospholipase L2 (2-acylglycerophosphoglycerol, n-C18:0) | H+ + ocdca + Glycerophosphoglycerol -> H2O + 2-Acyl-sn-glycero-3-phosphoglycerol octadecanoyl | cytosol | 3.1.1.5 | - | -
Phospholipase A1 (phosphatidylglycerol, n-C18:0) (periplasm) | H+ + ocdca + 2-Acyl-sn-glycero-3-phosphoglycerol octadecanoyl -> H2O + Phosphatidylglycerol dioctadecanoyl | cytosol | 3.1.1.32 | - | -
stearoyl-cardiolipin synthase | 2 Phosphatidylglycerol dioctadecanoyl -> Glycerol + Stearoylcardiolipin (B. subtilis) | cytosol | - | - | -
biotin-carboxyl-carrier-protein:carbon-dioxide ligase (ADP-forming) | ATP + H2CO3 + Holo-[carboxylase] <-> ADP + Phosphate + H+ + Carboxybiotin-carboxyl-carrier protein | cytosol | 6.3.4.14 | 89059_._3_._peg_._1181 and 89059_._3_._peg_._1183 and 89059_._3_._peg_._2080 | -
Acetyl-CoA:carbon-dioxide ligase (ADP-forming) | Acetyl-CoA + Carboxybiotin-carboxyl-carrier protein -> Malonyl-CoA + Holo-[carboxylase] | cytosol | 6.4.1.2 | 89059_._3_._peg_._1184 and 89059_._3_._peg_._1185 | -
S-Adenosyl-L-methionine:unsaturated-phospholipid methyltransferase (methenylating) | S-Adenosyl-L-methionine + Phospholipid olefinic fatty acid <-> S-Adenosyl-homocysteine + H+ + Phospholipid methylene fatty acid | cytosol | 2.1.1.16 | 89059_._3_._peg_._334 | -
S-adenosylmethione:2-demthylmenaquinone methyltransferase (menaquinone 7) | S-Adenosyl-homocysteine + H+ + Menaquinone 7 -> S-Adenosyl-L-methionine + 2dmmq7 | cytosol | - | - | -
1,4-dihydroxy-2-naphthoate octaprenyltransferase | NADH + CO2 + PPi + H+ + 2dmmq7 -> NAD + 1-4-Dihydroxy-2-naphthoate + all-trans-Heptaprenyl diphosphate | cytosol | - | - | -